Cardiolipin Biosynthesis CL(a-13:0/14:0/17:0/23:0) (SMP0230591)

Organism: Homo sapiens
Category: Metabolite Pathway / Metabolic

Summary:
Cardiolipin (CL) is an important component of the inner mitochondrial membrane where it constitutes about 20% of the total lipid composition. It is essential for the optimal function of numerous enzymes that are involved in mitochondrial energy metabolism (Wikipedia). Cardiolipin biosynthesis occurs mainly in the mitochondria, but there also exists an alternative synthesis route for CDP-diacylglycerol that takes place in the endoplasmic reticulum. This second route may supplement this pathway. All membrane-localized enzymes are coloured dark green in the image. First, dihydroxyacetone phosphate (or glycerone phosphate) from glycolysis is used by the cytosolic enzyme glycerol-3-phosphate dehydrogenase [NAD(+)] to synthesize sn-glycerol 3-phosphate. Second, the mitochondrial outer membrane enzyme glycerol-3-phosphate acyltransferase esterifies an acyl-group to the sn-1 position of sn-glycerol 3-phosphate to form 1-acyl-sn-glycerol 3-phosphate (lysophosphatidic acid or LPA). Third, the enzyme 1-acyl-sn-glycerol-3-phosphate acyltransferase converts LPA into phosphatidic acid (PA or 1,2-diacyl-sn-glycerol 3-phosphate) by esterifying an acyl-group to the sn-2 position of the glycerol backbone. PA is then transferred to the inner mitochondrial membrane to continue cardiolipin synthesis. Fourth, magnesium-dependent phosphatidate cytidylyltransferase catalyzes the conversion of PA into CDP-diacylglycerol. Fifth, CDP-diacylglycerol--glycerol-3-phosphate 3-phosphatidyltransferase synthesizes phosphatidylglycerophosphate (PGP). Sixth, phosphatidylglycerophosphatase and protein-tyrosine phosphatase dephosphorylates PGP to form phosphatidylglycerol (PG). Last, cardiolipin synthase catalyzes the synthesis of cardiolipin by transferring a phosphatidyl group from a second CDP-diacylglycerol to PG. It requires a divalent metal cation cofactor.

Reactions among these elements:
1. Dihydroxyacetone phosphate + NADH => Glycerol 3-phosphate + NAD; catalyst: Glycerol-3-phosphate dehydrogenase [NAD(+)], cytoplasmic (GPD1)
2. Anteisotridecanoyl-CoA + Glycerol 3-phosphate => Coenzyme A + LysoPA(a-13:0/0:0); catalyst: Glycerol-3-phosphate acyltransferase (GPAM)

Proteins:
Glycerol-3-phosphate dehydrogenase [NAD(+)], cytoplasmic (GPD1, P21695); 1-Acyl-sn-glycerol-3-phosphate acyltransferase epsilon (AGPAT5, Q9NUQ2); Phosphatidate cytidylyltransferase 2 (CDS2, O95674); CDP-diacylglycerol--glycerol-3-phosphate 3-phosphatidyltransferase, mitochondrial (PGS1, Q32NB8); Phosphatidylglycerophosphatase and protein-tyrosine phosphatase 1 (PTPMT1, Q8WUK0); Cardiolipin synthase (CRLS1, Q9UJA2); Glycerol-3-phosphate acyltransferase

Genes in the diagram:
GPAM

Metabolites:
Anteisotridecanoyl-CoA; Coenzyme A; Cytidine monophosphate; Cytidine triphosphate; Dihydroxyacetone phosphate; Glycerol 3-phosphate; Hydrogen Ion; LysoPA(a-13:0/0:0); NAD; NADH; PG(16:0/16:0); Phosphate; Pyrophosphate; Tetradecanoyl-CoA ; Water

References:
PMID 16678169, PMID 21173190, PMID 22409430, PMID 16460752, PMID 24549054, PMID 7772607, PMID 14702039, PMID 17974005